One subsystem of unknown_taxon_SEED_model (freiburgermsu/CommScores), a genome-scale metabolic model of an organism or community that the file does not name: 8 reactions and 12 genes.
The model file names no subsystems; reactions are grouped by the subsystem or pathway that their identifiers have in BiGG, VMH, KEGG or MetaCyc, so a group may be only a fragment of its pathway.

reaction | equation | compartment | EC | gene rule | PMID
galactarate hydro lyase 5 dehydro 4 deoxy D glucarate forming | D-Mucic acid -> H2O + 5-Dehydro-4-deoxy-D-glucarate | cytosol | 4.2.1.42 | PR1_S14_assembly.RAST.CDS.1807 or PR1_S14_assembly.RAST.CDS.1807_mRNA | -
5-Dehydro-4-deoxy-D-glucarate hydro-lyase (decarboxylating) | H+ + 5-Dehydro-4-deoxy-D-glucarate -> H2O + CO2 + 2,5-Dioxopentanoate | cytosol | 4.2.1.41 | PR1_S14_assembly.RAST.CDS.1804 or PR1_S14_assembly.RAST.CDS.1804_mRNA or PR1_S14_assembly.RAST.CDS.2169 or PR1_S14_assembly.RAST.CDS.2169_mRNA | -
D-glucarate hydro-lyase | D-Glucarate -> H2O + 2-Dehydro-3-deoxy-D-glucarate | cytosol | 4.2.1.40 | PR1_S14_assembly.RAST.CDS.4466 or PR1_S14_assembly.RAST.CDS.4466_mRNA | -
D-Glucarate hydro-lyase | D-Glucarate -> H2O + 5-Dehydro-4-deoxy-D-glucarate | cytosol | 4.2.1.40 | PR1_S14_assembly.RAST.CDS.4466 or PR1_S14_assembly.RAST.CDS.4466_mRNA | -
L-Arabinose:NAD+ 1-oxidoreductase | NAD + L-Arabinose -> NADH + H+ + L-Arabinono-1,4-lactone | cytosol | 1.1.1.46 | unknown gene | -
L-Arabinono-1,4-lactone lactonohydrolase | H2O + L-Arabinono-1,4-lactone -> H+ + L-Arabinonate | cytosol | 3.1.1.15 | PR1_S14_assembly.RAST.CDS.3978 or PR1_S14_assembly.RAST.CDS.3978_mRNA | -
L-Arabinonate hydro-lyase | L-Arabinonate -> H2O + 2-Dehydro-3-deoxy-L-pentonate | cytosol | 4.2.1.25 | PR1_S14_assembly.RAST.CDS.3974 or PR1_S14_assembly.RAST.CDS.3974_mRNA | -
2-Dehydro-3-deoxy-L-arabinonate hydro-lyase | 2-Dehydro-3-deoxy-L-pentonate -> H2O + 2,5-Dioxopentanoate | cytosol | 4.2.1.141, 4.2.1.43 | unknown gene | -

Subsystem: Ascorbate and aldarate metabolism